A KEGG organism pathway
Organism: Erysipelothrix sp. Poltava (Prokaryotes > Bacteria > other Bacillota > Erysipelothrix)
Derived from the reference map by orthology, which does not show that the pathway is active here.
Only part of this genome's gene assignments is listed here.

Genes
- secG (MX850_06140): preprotein translocase subunit SecG [K03075]

Name of this pathway: Bacterial secretion system - Erysipelothrix sp. Poltava
KEGG pathway erv03070
Class: Environmental Information Processing > Membrane transport
